AGORA2 Salmonella enterica subsp enterica serovar Enteritidis str 08 0128: genome-scale metabolic model of Salmonella enterica subsp enterica serovar Enteritidis str 08 0128 (version 2.01)
AGORA2 reconstructs the metabolism of human-associated microbes: drafts from KBase/ModelSEED refined with the DEMETER pipeline (Heinken et al. 2023, PMID 36658342).

The model has 1889 reactions, 1544 metabolites and 946 genes. Metabolites by compartment: cytosol 1162, extracellular space 191, periplasm 191.

Subsystems (reactions, genes):
- Transport, periplasmatic: 411, 0
- Exchange/demand reaction: 210, 101
- Glycerophospholipid metabolism: 189, 26
- Fatty acid synthesis: 127, 8
- Nucleotide interconversion: 75, 41
- Vitamin B12 metabolism: 36, 28
- Glycolysis/gluconeogenesis: 35, 38
- Cell wall biosynthesis: 35, 21
- Arginine and proline metabolism: 33, 32
- Valine, leucine, and isoleucine metabolism: 31, 33
- Lipopolysaccharide biosynthesis: 30, 23
- Pentose phosphate pathway: 28, 29
- Reactions with no subsystem: 28, 16
- Ubiquinone and other terpenoid-quinone biosynthesis: 24, 18
- Pyruvate metabolism: 24, 33
- Folate metabolism: 23, 18
- Pyrimidine synthesis: 23, 17
- Citric acid cycle: 22, 34
- Methionine and cysteine metabolism: 20, 23
- Starch and sucrose metabolism: 20, 13
- Fructose and mannose metabolism: 19, 20
- Peptide metabolism: 18, 7
- Glycine, serine, alanine, and threonine metabolism: 18, 24
- NAD metabolism: 18, 16
- Biotin metabolism: 17, 9
- Histidine metabolism: 17, 15
- Pentose and glucuronate interconversions: 16, 19
- Aminosugar metabolism: 16, 16
- Lysine metabolism: 15, 12
- Terpenoid backbone biosynthesis: 15, 9
- Vitamin B6 metabolism: 14, 15
- Tyrosine metabolism: 13, 16
- Purine catabolism: 13, 11
- Purine synthesis: 13, 12
- Thiamine metabolism: 13, 14
- Vitamin B2 metabolism: 13, 12
- Drug metabolism: 12, 4
- CoA synthesis: 12, 11
- Pyrimidine catabolism: 12, 7
- Propanoate metabolism: 11, 17
- Phenylalanine metabolism: 11, 21
- Glyoxylate and dicarboxylate metabolism: 11, 21
- Butanoate metabolism: 10, 10
- Fatty acid oxidation: 10, 7
- Alanine and aspartate metabolism: 10, 17
- Glutamate metabolism: 9, 13
- Tryptophan metabolism: 9, 12
- Heme synthesis: 9, 8
- Galactose metabolism: 9, 10
- Glutathione metabolism: 8, 12
- Urea cycle: 7, 10
- Ascorbate and aldarate metabolism: 6, 4
- Sulfur metabolism: 6, 8
- Unassigned: 6, 12
- Others: 5, 6
- Beta-alanine metabolism: 4, 3
- Nucleotide salvage pathway: 4, 4
- Cholesterol metabolism: 4, 3
- Tetrahydrobiopterin metabolism: 3, 2
- Plant polysaccharide degradation: 3, 1
- Inositol phosphate metabolism: 3, 1
- Nitrogen metabolism: 3, 2
- ROS detoxification: 3, 7
- Biosynthesis of siderophore group nonribosomal peptides: 2, 2
- Nucleotide sugar metabolism: 2, 5
- tRNA Charging: 2, 2
- Carbon fixation pathways in prokaryotes: 1, 2
- Phosphonate and phosphinate metabolism: 1, 1
- Aminobenzoate degradation: 1, 2
- Transport, extracellular: 1, 0
- Miscellaneous: 1, 2
- Squalene and cholesterol synthesis: 1, 1
- Aminophosphonate metabolism: 1, 1
- Oxidative phosphorylation: 1, 1
- Lipoate metabolism: 1, 2
- Selenoamino acid metabolism: 1, 1
- Naphthalene degradation: 1, 1